Pichia pastoris (DTUBiobuilder-2021/Pheast): Peroxisomal trasnport
Organism: Komagataella pastoris
4 reactions.

- Pyruvate [peroxisome] => Pyruvate_C3H4O3 [cytosol]. Pyruvate peroxisomal transport, no gene assigned.
- NH3 [peroxisome] => NH3_NH3 [cytosol]. NH3 peroxisomal transport, no gene assigned.
- (S)-Malate_C4H6O5 [peroxisome] + H+_H [peroxisome] <=> (S)-Malate_C4H6O5 [cytosol]. (S)-Malate peroxisomal transport, no gene assigned.
- Oxaloacetate_C4H4O5 [cytosol] + H+_H [peroxisome] <=> Oxaloacetate_C4H4O5 [peroxisome]. Oxaloacetate peroxisomal transport, no gene assigned.